A KEGG organism pathway
Organism: Corynebacterium glutamicum SCgG1 (Prokaryotes > Bacteria > Actinomycetota > Corynebacterium)
Projected from a reference pathway through KEGG orthologs, so not all of it need apply to this organism.

Reaction sequence 1
(1) UDP => dUDP. dUDP + Thioredoxin disulfide + H2O <=> Thioredoxin + UDP (R02018, EC 1.17.4.1). Catalysed by ribonucleoside-diphosphate reductase alpha chain: C624_12435; ribonucleoside-diphosphate reductase beta chain: nrdF (C624_12410).
(2) dUDP <=> dUTP. ATP + dUDP <=> ADP + dUTP (R02331, EC 2.7.4.6). Catalysed by nucleoside-diphosphate kinase: ndk (C624_11505).
(3) dUTP => dUMP. dUTP + H2O <=> dUMP + Diphosphate (R02100, EC 3.6.1.23). Catalysed by dUTP diphosphatase: dut (C624_09200).
(4) dUMP => dTMP. dUMP + 5,10-Methylenetetrahydrofolate <=> Dihydrofolate + dTMP (R02101, EC 2.1.1.45). Catalysed by thymidylate synthase: thyA (C624_05140). Alternatively: 5,10-Methylenetetrahydrofolate + dUMP + NADPH + H+ <=> Tetrahydrofolate + dTMP + NADP+ (R06613, EC 2.1.1.148). Catalysed by thymidylate synthase (FAD): thyX (C624_09535).
(5) dTMP => dTDP. ATP + dTMP <=> ADP + dTDP (R02094, EC 2.7.4.9). Catalysed by dTMP kinase: C624_04545.
(6) dTDP <=> dTTP. ATP + dTDP <=> ADP + dTTP (R02093, EC 2.7.4.6). Catalysed by nucleoside-diphosphate kinase: ndk.

Reaction sequence 2
(1) UMP <=> UDP. ATP + UMP <=> ADP + UDP (R00158, EC 2.7.4.22). Catalysed by uridylate kinase: pyrH (C624_09790).
(2) UDP <=> UTP. ATP + UDP <=> ADP + UTP (R00156, EC 2.7.4.6). Catalysed by nucleoside-diphosphate kinase: ndk.
(3) UTP => CTP. ATP + UTP + Ammonia <=> ADP + Orthophosphate + CTP (R00571, EC 6.3.4.2). Catalysed by CTP synthase: pyrG (C624_07880). Alternatively: ATP + UTP + L-Glutamine + H2O <=> ADP + Orthophosphate + CTP + L-Glutamate (R00573, EC 6.3.4.2). Catalysed by CTP synthase: pyrG.
(4) CTP <=> CDP. ATP + CDP <=> ADP + CTP (R00570, EC 2.7.4.6). Catalysed by nucleoside-diphosphate kinase: ndk.

Reaction sequence 3
(1) ADP => dADP. dADP + Thioredoxin disulfide + H2O <=> Thioredoxin + ADP (R02017, EC 1.17.4.1). Catalysed by ribonucleoside-diphosphate reductase alpha chain: C624_12435; ribonucleoside-diphosphate reductase beta chain: nrdF.
(2) dADP => dATP. ATP + dADP <=> ADP + dATP (R01137, EC 2.7.4.6). Catalysed by nucleoside-diphosphate kinase: ndk.
(3) New starting compound: GDP => dGDP. dGDP + Thioredoxin disulfide + H2O <=> GDP + Thioredoxin (R02019, EC 1.17.4.1). Catalysed by ribonucleoside-diphosphate reductase alpha chain: C624_12435; ribonucleoside-diphosphate reductase beta chain: nrdF.
(4) dGDP => dGTP. ATP + dGDP <=> ADP + dGTP (R01857, EC 2.7.4.6). Catalysed by nucleoside-diphosphate kinase: ndk.
(5) New starting compound: CDP => dCDP. dCDP + Thioredoxin disulfide + H2O <=> Thioredoxin + CDP (R02024, EC 1.17.4.1). Catalysed by ribonucleoside-diphosphate reductase alpha chain: C624_12435; ribonucleoside-diphosphate reductase beta chain: nrdF.
(6) dCDP <=> dCTP. ATP + dCDP <=> ADP + dCTP (R02326, EC 2.7.4.6). Catalysed by nucleoside-diphosphate kinase: ndk.
(7) New starting compound: UDP => dUDP. Reaction R02018 (C624_12435, nrdF), as in step 1 of reaction sequence 1.
(8) dUDP <=> dUTP. Reaction R02331 (ndk), as in step 2 of reaction sequence 1.

Reaction sequence 4
(1) L-Glutamine => Carbamoyl phosphate. 2 ATP + L-Glutamine + HCO3- + H2O <=> 2 ADP + Orthophosphate + L-Glutamate + Carbamoyl phosphate (R00575, EC 6.3.5.5). Catalysed by carbamoyl-phosphate synthase large subunit: carB (C624_08800); carbamoyl-phosphate synthase small subunit: C624_08805.
(2) Carbamoyl phosphate => N-Carbamoyl-L-aspartate. Carbamoyl phosphate + L-Aspartate <=> Orthophosphate + N-Carbamoyl-L-aspartate (R01397, EC 2.1.3.2). Catalysed by aspartate carbamoyltransferase catalytic subunit: pyrB (C624_08815).
(3) N-Carbamoyl-L-aspartate <=> (S)-Dihydroorotate. (S)-Dihydroorotate + H2O <=> N-Carbamoyl-L-aspartate (R01993, EC 3.5.2.3). Catalysed by dihydroorotase: pyrC (C624_08810).
(4) (S)-Dihydroorotate <=> Orotate. (S)-Dihydroorotate + Quinone <=> Orotate + Hydroquinone (R01868, EC 1.3.5.2). Catalysed by dihydroorotate dehydrogenase: C624_08395.
(5) Orotate + 5-Phospho-alpha-D-ribose 1-diphosphate <=> Orotidine 5'-phosphate. Orotidine 5'-phosphate + Diphosphate <=> Orotate + 5-Phospho-alpha-D-ribose 1-diphosphate (R01870, EC 2.4.2.10). Catalysed by orotate phosphoribosyltransferase: pyrE (C624_13595).
(6) Orotidine 5'-phosphate => UMP. Orotidine 5'-phosphate <=> UMP + CO2 (R00965, EC 4.1.1.23). Catalysed by orotidine-5'-phosphate decarboxylase: pyrF (C624_08795).

Further reactions
* 3-Oxopropanoate => 3-Hydroxypropanoate. 3-Hydroxypropanoate + NADP+ <=> 3-Oxopropanoate + NADPH + H+ (R09289, EC 1.1.1.-). Catalysed by 3-hydroxypropanoate dehydrogenase: C624_14805.
* Uracil => UMP. UMP + Diphosphate <=> Uracil + 5-Phospho-alpha-D-ribose 1-diphosphate (R00966, EC 2.4.2.9). Catalysed by uracil phosphoribosyltransferase: upp (C624_04240); pyrimidine operon attenuation protein / uracil phosphoribosyltransferase: C624_08820.
* UMP => Uridine. UMP + H2O <=> Uridine + Orthophosphate (R00963, EC 3.1.3.5). Catalysed by 5'-nucleotidase: C624_00130, C624_02025; 5'-nucleotidase: C624_10900.
* Uridine => Uracil. Uridine + H2O <=> Uracil + D-Ribose (R01080, EC 3.2.2.3). Catalysed by inosine/uridine nucleosidase: C624_07630.
* dUMP => dUDP. ATP + dUMP <=> ADP + dUDP (R02098, EC 2.7.4.9). Catalysed by dTMP kinase: C624_04545.
* dUMP => Deoxyuridine. dUMP + H2O <=> Deoxyuridine + Orthophosphate (R02102, EC 3.1.3.5). Catalysed by 5'-nucleotidase: C624_00130, C624_02025; 5'-nucleotidase: C624_10900.
* dTMP => Thymidine. dTMP + H2O <=> Thymidine + Orthophosphate (R01569, EC 3.1.3.5). Catalysed by 5'-nucleotidase: C624_00130, C624_02025; 5'-nucleotidase: C624_10900.
* dTTP => dTMP. dTTP + H2O <=> dTMP + Diphosphate (R11323, EC 3.6.1.-). Catalysed by nucleoside triphosphate pyrophosphatase: C624_04345.
* UTP => UMP. UTP + H2O <=> UMP + Diphosphate (R00662, EC 3.6.1.-). Catalysed by nucleoside triphosphate pyrophosphatase: C624_04345.
* CTP => CMP. CTP + H2O <=> CMP + Diphosphate (R00515, EC 3.6.1.-). Catalysed by nucleoside triphosphate pyrophosphatase: C624_04345.
* Cytosine => Uracil. Cytosine + H2O <=> Uracil + Ammonia (R00974, EC 3.5.4.1). Catalysed by cytosine/creatinine deaminase: C624_00460.
* CMP => Cytidine. CMP + H2O <=> Cytidine + Orthophosphate (R00511, EC 3.1.3.5). Catalysed by 5'-nucleotidase: C624_00130, C624_02025; 5'-nucleotidase: C624_10900.
* CMP <=> CDP. ATP + CMP <=> ADP + CDP (R00512, EC 2.7.4.25). Catalysed by CMP/dCMP kinase: cmk (C624_07930).
* dCMP => Deoxycytidine. dCMP + H2O <=> Deoxycytidine + Orthophosphate (R01664, EC 3.1.3.5). Catalysed by 5'-nucleotidase: C624_00130, C624_02025; 5'-nucleotidase: C624_10900.
* dCMP <=> dCDP. ATP + dCMP <=> ADP + dCDP (R01665, EC 2.7.4.25). Catalysed by CMP/dCMP kinase: cmk.
* 2'-Deoxy-5-hydroxymethylcytidine-5'-diphosphate => 2'-Deoxy-5-hydroxymethylcytidine-5'-triphosphate. 2'-Deoxy-5-hydroxymethylcytidine-5'-diphosphate + ATP <=> 2'-Deoxy-5-hydroxymethylcytidine-5'-triphosphate + ADP (R00139, EC 2.7.4.6). Catalysed by nucleoside-diphosphate kinase: ndk.
* Deoxycytidine => Deoxyuridine. Deoxycytidine + H2O <=> Deoxyuridine + Ammonia (R02485, EC 3.5.4.5). Catalysed by cytidine deaminase: C624_04900.
* dCTP => dUTP. dCTP + H2O <=> dUTP + Ammonia (R02325, EC 3.5.4.13). Catalysed by dCTP deaminase: dcd (C624_13960).
* Cytidine => Uridine. Cytidine + H2O <=> Uridine + Ammonia (R01878, EC 3.5.4.5). Catalysed by cytidine deaminase: C624_04900.
* 5-Methylcytosine => Thymine. 5-Methylcytosine + H2O <=> Thymine + Ammonia (R01411, EC 3.5.4.1). Catalysed by cytosine/creatinine deaminase: C624_00460.

This pathway is Pyrimidine metabolism - Corynebacterium glutamicum SCgG1.
KEGG pathway cgs00240
Class: Metabolism > Nucleotide metabolism

Modules complete in this genome
* Pyrimidine ribonucleotide biosynthesis, UMP => UDP/UTP,CDP/CTP (M00052)
* Deoxyribonucleotide biosynthesis, ADP/GDP/CDP/UDP => dATP/dGTP/dCTP/dUTP (M00053)
* Pyrimidine deoxyribonucleotide biosynthesis, UDP => dTTP (M00938)
